One subsystem of AGORA 1.03 Slackia exigua ATCC 700122, a genome-scale metabolic model of Slackia exigua ATCC 700122: 13 reactions and 30 genes.

- Citrate <=> Isocitrate in the cytosol. Aconitase (EC 4.2.1.3), encoded by 649764.3.peg.484.
- cis-Aconitate + H2O <=> Isocitrate in the cytosol. aconitase (half-reaction B, Isocitrate hydro-lyase) (EC 4.2.1.3), encoded by g.2778.peg.1165 and unknown gene.
- Isocitrate + NADP+ => 2-Oxoglutarate + CO2 + NADPH in the cytosol. Isocitrate Dehydrogenase (NADP), encoded by 649764.3.peg.1441.
- Citrate <=> cis-Aconitate + H2O in the cytosol. aconitase (half-reaction A, Citrate hydro-lyase) (EC 4.2.1.3), encoded by unknown gene and g.2778.peg.1165.
- Citrate + CoA + H+ <=> Acetyl-CoA + H2O + Oxaloacetate in the cytosol. Oxaloacetate synthase, reversible, encoded by 649764.3.peg.1064.
- ITP(3-) + Oxaloacetate => CO2 + IDP(3-) + Phosphoenolpyruvate in the cytosol. ITP oxaloacetate carboxy lyase adding ITP phosphoenolpyruvate forming, irreversible, encoded by g.2778.peg.623 or g.2778.peg.900.
- FADH2 + Ubiquinone-8 <=> FAD + Ubiquinol-8 in the cytosol. succinate dehyrdogenase, encoded by unknown gene and g.2778.peg.176.
- Fumarate + Menaquinol 8 => Menaquinone 8 + Succinate in the cytosol. fumarate reductase, encoded by 649764.3.peg.1110 and 649764.3.peg.1111.
- FAD + Succinate <=> FADH2 + Fumarate in the cytosol. succinate dehydrogenase (EC 1.3.5.1), encoded by (unknown gene and g.2778.peg.176 and unknown gene) or (g.2778.peg.1670 or g.2778.peg.366 or g.2778.peg.884 or g.2778.peg.1456 or g.2778.peg.1540 or g.2778.peg.733 or g.2778.peg.1591 or g.2778.peg.562 or g.2778.peg.256 or g.2778.peg.1553 or g.2778.peg.290 or g.2778.peg.361 or g.2778.peg.494 or g.2778.peg.643 or g.2778.peg.77 or g.2778.peg.179 or g.2778.peg.780 or g.2778.peg.173).
- 2-Demethylmenaquinol 8 + Fumarate => 2-Demethylmenaquinone 8 + Succinate in the cytosol. fumarate reductase (EC 1.3.99.1), encoded by 649764.3.peg.1110 and 649764.3.peg.1111.
- Ubiquinone-8 + Succinate => Fumarate + Ubiquinol-8 in the cytosol. succinate dehydrogenase (irreversible), encoded by (unknown gene and (g.2778.peg.173 or g.2778.peg.179 or g.2778.peg.77 or g.2778.peg.780 or g.2778.peg.643 or g.2778.peg.494 or g.2778.peg.290 or g.2778.peg.361 or g.2778.peg.562 or g.2778.peg.1553 or g.2778.peg.256 or g.2778.peg.1591 or g.2778.peg.1456 or g.2778.peg.733 or g.2778.peg.1540 or g.2778.peg.366 or g.2778.peg.884 or g.2778.peg.1670) and unknown genes or (g.2778.peg.176 and unknown gene).
- Fumarate + Ubiquinol-8 => Ubiquinone-8 + Succinate in the cytosol. fumarate reductase, no gene assigned.
- Fumarate + H2O <=> (S)-malate(2-) in the cytosol. Fumarase (EC 4.2.1.2), encoded by 649764.3.peg.1268 or 649764.3.peg.1739 or 649764.3.peg.1740.

Genes: 649764.3.peg.484, g.2778.peg.1165, 649764.3.peg.1110, 649764.3.peg.1111, 649764.3.peg.1268, 649764.3.peg.1739, 649764.3.peg.1740, 649764.3.peg.1441, g.2778.peg.623, g.2778.peg.900, 649764.3.peg.1064, g.2778.peg.176, g.2778.peg.1670, g.2778.peg.366, g.2778.peg.884, g.2778.peg.1456, g.2778.peg.1540, g.2778.peg.733, g.2778.peg.1591, g.2778.peg.562, g.2778.peg.256, g.2778.peg.1553, g.2778.peg.290, g.2778.peg.361, g.2778.peg.494, g.2778.peg.643, g.2778.peg.77, g.2778.peg.179, g.2778.peg.780, g.2778.peg.173

Subsystem: Citric acid cycle